A KEGG organism pathway
Organism: Providencia rettgeri (Prokaryotes > Bacteria > Enterobacteria > Providencia) (part 7 of 9)
Derived from the reference map by orthology, which does not show that the pathway is active here.

## Further reactions
* Pyruvate <=> (R)-Lactate. (R)-Lactate + Quinone <=> Pyruvate + Hydroquinone (R11591, EC 1.1.5.12). Catalysed by D-lactate dehydrogenase (quinone): dld.
* Mercaptopyruvate <=> L-Cysteine. L-Cysteine + 2-Oxoglutarate <=> Mercaptopyruvate + Glutamate (R00896, EC 2.6.1.1). Catalysed by aspartate aminotransferase: aspC.
* Methylglyoxal <=> Hydroxyacetone. Methylglyoxal + NADPH + H+ <=> Hydroxyacetone + NADP+ (R02528, EC 1.1.1.-). Catalysed by NADP-dependent alcohol dehydrogenase: yqhD (RB151_022300).
* Phosphoenolpyruvate <=> Pyruvate. Nucleoside triphosphate + Pyruvate <=> NDP + Phosphoenolpyruvate (R02320, EC 2.7.1.40). Catalysed by pyruvate kinase: pykF, pykA.
* Oxaloacetate <=> L-Aspartate. L-Aspartate + H2O + Oxygen <=> Oxaloacetate + Ammonia + Hydrogen peroxide (R00357, EC 1.4.3.16). Catalysed by L-aspartate oxidase: nadB.
* 2-Oxoglutarate <=> Succinyl-CoA. 2-Oxoglutarate + CoA + NAD+ <=> Succinyl-CoA + CO2 + NADH + H+ (R08549, EC 1.2.1.105). Catalysed by 2-oxoglutarate dehydrogenase E1 component: sucA; dihydrolipoyl dehydrogenase: lpdA; 2-oxoglutarate dehydrogenase E2 component (dihydrolipoamide succinyltransferase): sucB.
* D-Glutamate <=> D-Glutamine. D-Glutamine + H2O <=> D-Glutamate + Ammonia (R01579, EC 3.5.1.2). Catalysed by glutaminase: glsA2, glsA1.
* L-Glutamine <=> D-Glutamine (R00579, EC 5.1.1.10). Catalysed by amino-acid racemase: RB151_019980; amino-acid racemase: alr_2.
* 5'-Methylthioadenosine <=> 5'-S-Methyl-5'-thioinosine. 5'-Methylthioadenosine + H2O <=> 5'-S-Methyl-5'-thioinosine + Ammonia (R09660, EC 3.5.4.31). Catalysed by 5-methylthioadenosine/S-adenosylhomocysteine deaminase: mtaD (RB151_006750).
* Succinate semialdehyde <=> 2,4-Dihydroxyhept-2-enedioate. Succinate semialdehyde + Pyruvate <=> 2,4-Dihydroxyhept-2-enedioate (R01647, EC 4.1.2.52). Catalysed by 4-hydroxy-2-oxoheptanedioate aldolase: hpcH (RB151_008060).
* 2-Methylprop-2-enoyl-CoA <=> (S)-3-Hydroxyisobutyryl-CoA. 2-Methylprop-2-enoyl-CoA + H2O <=> (S)-3-Hydroxyisobutyryl-CoA (R04224, EC 4.2.1.17). Catalysed by enoyl-CoA hydratase: paaF; 3-hydroxyacyl-CoA dehydrogenase / enoyl-CoA hydratase / 3-hydroxybutyryl-CoA epimerase: fadJ; 3-hydroxyacyl-CoA dehydrogenase / enoyl-CoA hydratase / 3-hydroxybutyryl-CoA epimerase / enoyl-CoA isomerase: fadB.
* (S)-Methylmalonate semialdehyde <=> Propanoyl-CoA. (S)-Methylmalonate semialdehyde + CoA + NAD+ <=> Propanoyl-CoA + CO2 + NADH + H+ (R00935, EC 1.2.1.27). Catalysed by malonate-semialdehyde dehydrogenase (acetylating) / methylmalonate-semialdehyde dehydrogenase: mmsA.
* (9Z,12Z,15Z)-Octadecatrienoic acid <=> Phosphatidylcholine. Phosphatidylcholine + H2O <=> 1-Acyl-sn-glycero-3-phosphocholine + (9Z,12Z,15Z)-Octadecatrienoic acid (R07859, EC 3.1.1.4). Catalysed by phospholipase A1/A2: pldA (RB151_041800).
* (9Z,12Z,15Z)-Octadecatrienoic acid <=> Phosphatidylcholine. Phosphatidylcholine + H2O <=> 2-Acyl-sn-glycero-3-phosphocholine + (9Z,12Z,15Z)-Octadecatrienoic acid (R07860, EC 3.1.1.32). Catalysed by phospholipase A1/A2: pldA.
* D-Phenylalanine <=> Phenylpyruvate. D-Phenylalanine + H2O + Quinone <=> Phenylpyruvate + Ammonia + Hydroquinone (R01374, EC 1.4.5.1). Catalysed by D-amino-acid dehydrogenase: dadA_2 (RB151_023880), dadA_3 (RB151_034720).
* D-Phenylalanine <=> Phenylpyruvate. D-Phenylalanine + 2-Oxoglutarate <=> Phenylpyruvate + D-Glutamate (R01582, EC 2.6.1.21). Catalysed by D-alanine transaminase: dat.
* Phenylacetic acid <=> Phenylacetaldehyde. Phenylacetaldehyde + NAD+ + H2O <=> Phenylacetic acid + NADH + H+ (R02536, EC 1.2.1.39). Catalysed by phenylacetaldehyde dehydrogenase: feaB (RB151_006080).
* 2,5-Dihydroxybenzoate <=> Maleylpyruvate. 2,5-Dihydroxybenzoate + Oxygen <=> Maleylpyruvate (R02656, EC 1.13.11.4). Catalysed by gentisate 1,2-dioxygenase: nagI (RB151_004990).
* L-Phenylalanine <=> N-Acetyl-L-phenylalanine. Acetyl-CoA + L-Phenylalanine <=> CoA + N-Acetyl-L-phenylalanine (R00693, EC 2.3.1.53). Catalysed by L-phenylalanine/L-methionine N-acetyltransferase: speG_1 (RB151_006360).
* 4-Hydroxyphenylacetaldehyde <=> 4-Hydroxyphenylacetate. 4-Hydroxyphenylacetaldehyde + NAD+ + H2O <=> 4-Hydroxyphenylacetate + NADH + H+ (R02695, EC 1.2.1.39). Catalysed by phenylacetaldehyde dehydrogenase: feaB.
* 4-Hydroxyphenylacetate <=> 3,4-Dihydroxyphenylacetate. 4-Hydroxyphenylacetate + Oxygen + NADH + H+ <=> 3,4-Dihydroxyphenylacetate + NAD+ + H2O (R02698, EC 1.14.14.9). Catalysed by 4-hydroxyphenylacetate 3-monooxygenase: hpaB (RB151_008030); flavin reductase (NADH): hpaC.
* Itaconate <=> Itaconyl-CoA. ATP + Itaconate + CoA <=> ADP + Orthophosphate + Itaconyl-CoA (R02404, EC 6.2.1.5). Catalysed by succinyl-CoA synthetase alpha subunit: sucD_2; succinyl-CoA synthetase beta subunit: sucC.
* Glycerone phosphate <=> Methylglyoxal. Glycerone phosphate <=> Methylglyoxal + Orthophosphate (R01016, EC 4.2.3.3). Catalysed by methylglyoxal synthase: mgsA (RB151_013580).
* 2-Deoxy-5-keto-D-gluconic acid 6-phosphate <=> 2-Deoxy-5-keto-D-gluconic acid. 2-Deoxy-5-keto-D-gluconic acid + ATP <=> 2-Deoxy-5-keto-D-gluconic acid 6-phosphate + ADP (R05661, EC 2.7.1.92). Catalysed by 5-dehydro-2-deoxygluconokinase: iolC (RB151_031030).
* D-Ribulose 5-phosphate <=> D-Ribulose. ATP + D-Ribulose <=> ADP + D-Ribulose 5-phosphate (R01526, EC 2.7.1.47). Catalysed by D-ribulokinase: araB_1 (RB151_018660).
* D-Ribulose <=> Ribitol. Ribitol + NAD+ <=> D-Ribulose + NADH + H+ (R01895, EC 1.1.1.56). Catalysed by ribitol 2-dehydrogenase: rbtD (RB151_018670).
* GTP <=> GMP. GTP + H2O <=> GMP + Diphosphate (R00426, EC 3.6.1.9). Catalysed by nucleoside triphosphate diphosphatase: mazG.
* GTP <=> Guanosine 3'-diphosphate 5'-triphosphate. ATP + GTP <=> AMP + Guanosine 3'-diphosphate 5'-triphosphate (R00429, EC 2.7.6.5). Catalysed by GTP pyrophosphokinase: relA (RB151_034000); GTP diphosphokinase / guanosine-3',5'-bis(diphosphate) 3'-diphosphatase: spoT (RB151_003160).
* Guanosine 3'-diphosphate 5'-triphosphate <=> Guanosine 3',5'-bis(diphosphate). Guanosine 3'-diphosphate 5'-triphosphate + H2O <=> Guanosine 3',5'-bis(diphosphate) + Orthophosphate (R03409, EC 3.6.1.11, 3.6.1.40). Catalysed by exopolyphosphatase / guanosine-5'-triphosphate,3'-diphosphate pyrophosphatase: ppx (RB151_024690), gppA (RB151_042240).
* Guanosine 3',5'-bis(diphosphate) <=> GDP. Guanosine 3',5'-bis(diphosphate) + H2O <=> GDP + Diphosphate (R00336, EC 3.1.7.2). Catalysed by GTP diphosphokinase / guanosine-3',5'-bis(diphosphate) 3'-diphosphatase: spoT.
* GDP <=> GTP. GTP + Pyruvate <=> GDP + Phosphoenolpyruvate (R00430, EC 2.7.1.40). Catalysed by pyruvate kinase: pykF, pykA.
* GTP <=> 3',5'-Cyclic GMP. GTP <=> 3',5'-Cyclic GMP + Diphosphate (R00434, EC 4.6.1.1). Catalysed by adenylate cyclase, class 1: cyaA (RB151_041970); adenylate cyclase, class 2: RB151_025360.
* GMP <=> Guanosine. ATP + Guanosine <=> ADP + GMP (R01228, EC 2.7.1.73). Catalysed by inosine kinase: gsk (RB151_033750).
* Guanine <=> GMP. GMP + Diphosphate <=> Guanine + 5-Phospho-alpha-D-ribose 1-diphosphate (R01229, EC 2.4.2.22, 2.4.2.8). Catalysed by hypoxanthine phosphoribosyltransferase: hpt (RB151_034270); xanthine phosphoribosyltransferase: gpt (RB151_009870).
* Xanthine <=> Xanthosine 5'-phosphate. Xanthosine 5'-phosphate + Diphosphate <=> Xanthine + 5-Phospho-alpha-D-ribose 1-diphosphate (R02142, EC 2.4.2.22, 2.4.2.8). Catalysed by hypoxanthine phosphoribosyltransferase: hpt; xanthine phosphoribosyltransferase: gpt.
* Xanthosine 5'-phosphate <=> Xanthosine. Xanthosine 5'-phosphate + H2O <=> Xanthosine + Orthophosphate (R02719, EC 3.1.3.5). Catalysed by 5'-nucleotidase: yhcR; 5'/3'-nucleotidase: surE_1, surE_2; 5'-nucleotidase / UDP-sugar diphosphatase: yfkN_2.
* Xanthosine <=> Xanthine. Xanthosine + Orthophosphate <=> Xanthine + alpha-D-Ribose 1-phosphate (R02297, EC 2.4.2.1). Catalysed by purine-nucleoside phosphorylase: punA; purine-nucleoside phosphorylase: deoD.
* dGTP <=> dGMP. dGTP + H2O <=> dGMP + Diphosphate (R01855, EC 3.6.1.-). Catalysed by XTP/dITP diphosphohydrolase: rdgB (RB151_009530).
* dGTP <=> Deoxyguanosine. dGTP + H2O <=> Deoxyguanosine + Triphosphate (R01856, EC 3.1.5.1). Catalysed by dGTPase: dgt (RB151_034020).
* Deoxyguanosine <=> dGMP. dGMP + H2O <=> Deoxyguanosine + Orthophosphate (R01968, EC 3.1.3.5, 3.1.3.89). Catalysed by 5'-nucleotidase: yhcR; 5'/3'-nucleotidase: surE_1, surE_2; 5'-deoxynucleotidase: yfbR_2 (RB151_026750); 5'-nucleotidase / UDP-sugar diphosphatase: yfkN_2.
* Deoxyguanosine <=> Guanine. Deoxyguanosine + Orthophosphate <=> Guanine + 2-Deoxy-D-ribose 1-phosphate (R01969, EC 2.4.2.1). Catalysed by purine-nucleoside phosphorylase: punA; purine-nucleoside phosphorylase: deoD.
* GTP <=> dGTP. GTP + Formate <=> dGTP + CO2 + H2O (R11633, EC 1.1.98.6). Catalysed by ribonucleoside-triphosphate reductase (formate): nrdD (RB151_040810).
* Dihydrofolate <=> Folate. Dihydrofolate + NAD+ <=> Folate + NADH + H+ (R02235, EC 1.5.1.3). Catalysed by dihydrofolate reductase: folA; dihydrofolate reductase (trimethoprim resistance protein): dhfrI_1, dhfrI_2, dhfrI_3.
* Folate <=> Tetrahydrofolate. Tetrahydrofolate + 2 NAD+ <=> Folate + 2 NADH + 2 H+ (R00937, EC 1.5.1.3). Catalysed by dihydrofolate reductase: folA; dihydrofolate reductase (trimethoprim resistance protein): dhfrI_1, dhfrI_2, dhfrI_3.
* Tetrahydrofolate <=> 10-Formyltetrahydrofolate. 10-Formyltetrahydrofolate + H2O <=> Formate + Tetrahydrofolate (R00944, EC 3.5.1.10). Catalysed by formyltetrahydrofolate deformylase: purU (RB151_023720).
* Folinic acid <=> 5,10-Methenyltetrahydrofolate. ATP + Folinic acid + H+ <=> ADP + Orthophosphate + 5,10-Methenyltetrahydrofolate (R02301, EC 6.3.3.2). Catalysed by 5-formyltetrahydrofolate cyclo-ligase: RB151_030130.
* Tetrahydrofolate <=> 10-Formyltetrahydrofolate. L-Methionyl-tRNA + 10-Formyltetrahydrofolate <=> Tetrahydrofolate + N-Formylmethionyl-tRNA (R03940, EC 2.1.2.9). Catalysed by methionyl-tRNA formyltransferase: fmt (RB151_042490).
* Tetrahydrofolate <=> 5,10-Methenyltetrahydrofolate. 5'-Phosphoribosylglycinamide + 5,10-Methenyltetrahydrofolate + H2O <=> 5'-Phosphoribosyl-N-formylglycinamide + Tetrahydrofolate (R04326, EC 2.1.2.2). Catalysed by phosphoribosylglycinamide formyltransferase 1: purN.
* Folate <=> Tetrahydrofolate. Tetrahydrofolate + 2 NADP+ <=> Folate + 2 NADPH + 2 H+ (R00940, EC 1.5.1.3). Catalysed by dihydrofolate reductase: folA; dihydrofolate reductase (trimethoprim resistance protein): dhfrI_1, dhfrI_2, dhfrI_3.
* Dihydrofolate <=> Folate. Dihydrofolate + NADP+ <=> Folate + NADPH + H+ (R02236, EC 1.5.1.3). Catalysed by dihydrofolate reductase: folA; dihydrofolate reductase (trimethoprim resistance protein): dhfrI_1, dhfrI_2, dhfrI_3.
* L-Methionine <=> Methanethiol. O-Acetyl-L-homoserine + Methanethiol <=> L-Methionine + Acetate (R00651, EC 2.5.1.49). Catalysed by O-acetylhomoserine (thiol)-lyase: mdeA_1 (RB151_004800).
* Thiosulfate <=> Sulfite. Thiosulfate + Cyanide ion <=> Sulfite + Thiocyanate (R01931, EC 2.8.1.1). Catalysed by thiosulfate/3-mercaptopyruvate sulfurtransferase: sseA; thiosulfate sulfurtransferase: glpE_1 (RB151_002620).
* P1,P4-Bis(5'-adenosyl)tetraphosphate <=> ADP. P1,P4-Bis(5'-adenosyl)tetraphosphate + H2O <=> 2 ADP (R00125, EC 3.6.1.41). Catalysed by bis(5'-nucleosyl)-tetraphosphatase (symmetrical): apaH (RB151_036000).
* AMP <=> Adenine. AMP + H2O <=> Adenine + D-Ribose 5-phosphate (R00182, EC 3.2.2.4). Catalysed by AMP nucleosidase: amn (RB151_021890).
* Adenosine <=> Adenine. Adenosine + Orthophosphate <=> Adenine + alpha-D-Ribose 1-phosphate (R01561, EC 2.4.2.1). Catalysed by purine-nucleoside phosphorylase: punA; purine-nucleoside phosphorylase: deoD; purine-nucleoside/S-methyl-5'-thioadenosine phosphorylase / adenosine deaminase: yfiH.
* AMP <=> Adenine. AMP + Diphosphate <=> Adenine + 5-Phospho-alpha-D-ribose 1-diphosphate (R00190, EC 2.4.2.7). Catalysed by adenine phosphoribosyltransferase: apt (RB151_033830).
* ATP <=> AMP. ATP + H2O <=> AMP + Diphosphate (R00087, EC 3.6.1.9). Catalysed by nucleoside triphosphate diphosphatase: mazG.
* ATP <=> 3',5'-Cyclic AMP. ATP <=> 3',5'-Cyclic AMP + Diphosphate (R00089, EC 4.6.1.1). Catalysed by adenylate cyclase, class 1: cyaA; adenylate cyclase, class 2: RB151_025360.
* 3',5'-Cyclic AMP <=> AMP. 3',5'-Cyclic AMP + H2O <=> AMP (R00191, EC 3.1.4.53). Catalysed by 3',5'-cyclic-AMP phosphodiesterase: cpdA (RB151_036090).
* dATP <=> dADP. dATP + Pyruvate <=> dADP + Phosphoenolpyruvate (R01138, EC 2.7.1.40). Catalysed by pyruvate kinase: pykF, pykA.
* dADP <=> dAMP. ATP + dAMP <=> ADP + dADP (R01547, EC 2.7.4.3). Catalysed by adenylate kinase: adk.
* dAMP <=> Deoxyadenosine. dAMP + H2O <=> Deoxyadenosine + Orthophosphate (R02088, EC 3.1.3.5, 3.1.3.89). Catalysed by 5'-nucleotidase: yhcR; 5'/3'-nucleotidase: surE_1, surE_2; 5'-deoxynucleotidase: yfbR_2; 5'-nucleotidase / UDP-sugar diphosphatase: yfkN_2.
* Deoxyadenosine <=> Deoxyinosine. Deoxyadenosine + H2O <=> Deoxyinosine + Ammonia (R02556, EC 3.5.4.4). Catalysed by adenosine deaminase: add2.
* Deoxyadenosine <=> Adenine. Deoxyadenosine + Orthophosphate <=> Adenine + 2-Deoxy-D-ribose 1-phosphate (R02557, EC 2.4.2.1). Catalysed by purine-nucleoside phosphorylase: punA; purine-nucleoside phosphorylase: deoD.
* ATP <=> dATP. ATP + Formate <=> dATP + CO2 + H2O (R11634, EC 1.1.98.6). Catalysed by ribonucleoside-triphosphate reductase (formate): nrdD.
* Dimethyl sulfide <=> Dimethyl sulfoxide. Dimethyl sulfide + Menaquinone + H2O <=> Dimethyl sulfoxide + Menaquinol (R09501, EC 1.8.5.3). Catalysed by anaerobic dimethyl sulfoxide reductase subunit A: ynfE_1 (RB151_020780), ynfE_3 (RB151_026220), dmsA_3 (RB151_039880); anaerobic dimethyl sulfoxide reductase subunit B: dmsB_3 (RB151_020790), dmsB_5 (RB151_026230), dmsB_6 (RB151_039870); anaerobic dimethyl sulfoxide reductase subunit C: dmsC_3 (RB151_020800), dmsC_4 (RB151_026240).
* L-Methionine <=> Methanethiol. L-Methionine + H2O <=> Methanethiol + Ammonia + 2-Oxobutanoate (R00654, EC 4.4.1.11). Catalysed by methionine-gamma-lyase: mdeA_2 (RB151_035050).
* L-Methionine <=> L-Methionine S-oxide. L-Methionine + Thioredoxin disulfide + H2O <=> L-Methionine S-oxide + Thioredoxin (R02025, EC 1.8.4.14). Catalysed by L-methionine (R)-S-oxide reductase: msrC (RB151_024040).
* Cob(I)yrinate a,c diamide <=> Adenosyl cobyrinate a,c diamide. Cob(I)yrinate a,c diamide + ATP <=> Adenosyl cobyrinate a,c diamide + Triphosphate (R05220, EC 2.5.1.17). Catalysed by cob(I)alamin adenosyltransferase: btuR.
* 1-(5'-Phosphoribosyl)-5-amino-4-imidazolecarboxamide <=> 5-Amino-4-imidazolecarboxyamide. 1-(5'-Phosphoribosyl)-5-amino-4-imidazolecarboxamide + Diphosphate <=> 5-Amino-4-imidazolecarboxyamide + 5-Phospho-alpha-D-ribose 1-diphosphate (R04378, EC 2.4.2.7). Catalysed by adenine phosphoribosyltransferase: apt.
* IMP <=> Inosine. ATP + Inosine <=> ADP + IMP (R01131, EC 2.7.1.73). Catalysed by inosine kinase: gsk.
* Inosine <=> Hypoxanthine. Inosine + H2O <=> Hypoxanthine + D-Ribose (R01770, EC 3.2.2.2). Catalysed by inosine/uridine nucleosidase: rihB_1 (RB151_005310), rihB_2 (RB151_006040).
* Hypoxanthine <=> Adenine. Adenine + H2O <=> Hypoxanthine + Ammonia (R01244, EC 3.5.4.2). Catalysed by adenine deaminase: ade2 (RB151_034650).
* Hypoxanthine <=> Deoxyinosine. Deoxyinosine + Orthophosphate <=> Hypoxanthine + 2-Deoxy-D-ribose 1-phosphate (R02748, EC 2.4.2.1). Catalysed by purine-nucleoside phosphorylase: punA; purine-nucleoside phosphorylase: deoD.
* IMP <=> Hypoxanthine. IMP + Diphosphate <=> Hypoxanthine + 5-Phospho-alpha-D-ribose 1-diphosphate (R01132, EC 2.4.2.8). Catalysed by hypoxanthine phosphoribosyltransferase: hpt.
* Dimethylallyl diphosphate <=> tRNA containing 6-isopentenyladenosine. Dimethylallyl diphosphate + tRNA adenine <=> Diphosphate + tRNA containing 6-isopentenyladenosine (R01122, EC 2.5.1.75). Catalysed by tRNA dimethylallyltransferase: miaA (RB151_041630).
* 3-Methyl-2-oxobutanoic acid <=> L-Valine. L-Valine + Pyruvate <=> 3-Methyl-2-oxobutanoic acid + L-Alanine (R01215, EC 2.6.1.66). Catalysed by valine--pyruvate aminotransferase: avtA (RB151_003240); alanine-synthesizing transaminase: alaA.
* 2-Oxobutanoate <=> Propanoyl-CoA. 2-Oxobutanoate + CoA <=> Propanoyl-CoA + Formate (R06987, EC 2.3.1.54). Catalysed by formate C-acetyltransferase: pflB.
* D-Fructose <=> D-Fructose 6-phosphate. ATP + D-Fructose <=> ADP + D-Fructose 6-phosphate (R00760, EC 2.7.1.4). Catalysed by fructokinase: mak (RB151_006980), kdgK_2 (RB151_034500).
* D-Fructose 1-phosphate <=> Glycerone phosphate. D-Fructose 1-phosphate <=> Glycerone phosphate + D-Glyceraldehyde (R02568, EC 4.1.2.13). Catalysed by fructose-bisphosphate aldolase, class II: fbaA.
* D-Fructose 1-phosphate <=> D-Fructose 1,6-bisphosphate. ATP + D-Fructose 1-phosphate <=> ADP + D-Fructose 1,6-bisphosphate (R13203, EC 2.7.1.56). Catalysed by 1-phosphofructokinase: lacC_1 (RB151_009370), lacC_2 (RB151_025900), lacC_3 (RB151_033420).
* D-Mannose <=> D-Mannose 6-phosphate. Protein N(pi)-phospho-L-histidine + D-Mannose <=> Protein histidine + D-Mannose 6-phosphate (R02630, EC 2.7.1.191). Catalysed by mannose PTS system EIIAB component: manX_1 (RB151_024170); mannose PTS system EIIC component: manY (RB151_024180); mannose PTS system EIID component: manZ_1 (RB151_024190).
* D-Fructose <=> D-Fructose 1-phosphate. Protein N(pi)-phospho-L-histidine + D-Fructose <=> Protein histidine + D-Fructose 1-phosphate (R03232, EC 2.7.1.202). Catalysed by fructose PTS system EIIBC or EIIC component: fruA_1 (RB151_009360), fruA_2 (RB151_033430).
* alpha-D-Glucose <=> beta-D-Glucose (R01602, EC 5.1.3.3). Catalysed by aldose 1-epimerase: galM_1, galM_2.
* alpha-D-Glucose 6-phosphate <=> alpha-D-Glucose. Protein N(pi)-phospho-L-histidine + D-Glucose <=> Protein histidine + alpha-D-Glucose 6-phosphate (R02738, EC 2.7.1.199). Catalysed by sugar PTS system EIIA component: crr (RB151_027720); maltose/glucose PTS system EIICB component: malX (RB151_001740).
* CTP <=> CMP. CTP + H2O <=> CMP + Diphosphate (R00515, EC 3.6.1.9, 3.6.1.-). Catalysed by nucleoside triphosphate diphosphatase: mazG; nucleoside triphosphate pyrophosphatase: yhdE (RB151_037710).
* CMP <=> Cytidine. CMP + H2O <=> Cytidine + Orthophosphate (R00511, EC 3.1.3.5). Catalysed by 5'-nucleotidase: yhcR; 5'/3'-nucleotidase: surE_1, surE_2; 5'-nucleotidase / UDP-sugar diphosphatase: yfkN_2.
* Cytidine <=> Uridine. Cytidine + H2O <=> Uridine + Ammonia (R01878, EC 3.5.4.5). Catalysed by cytidine deaminase: cdd_1 (RB151_012230), cdd_2 (RB151_022010).
* Uridine <=> Uracil. Uridine + H2O <=> Uracil + D-Ribose (R01080, EC 3.2.2.3). Catalysed by inosine/uridine nucleosidase: rihB_1, rihB_2.
* Uracil <=> Cytosine. Cytosine + H2O <=> Uracil + Ammonia (R00974, EC 3.5.4.1). Catalysed by cytosine/creatinine deaminase: codA (RB151_031520).
* CMP <=> Cytidine. ATP + Cytidine <=> ADP + CMP (R00513, EC 2.7.1.48). Catalysed by uridine kinase: udk (RB151_012300).
* CMP <=> Cytidine. UTP + Cytidine <=> UDP + CMP (R00516). Catalysed by uridine kinase: udk.
* CMP <=> Cytidine. GTP + Cytidine <=> GDP + CMP (R00517, EC 2.7.1.48). Catalysed by uridine kinase: udk.
* CMP <=> Cytidine. dATP + Cytidine <=> dADP + CMP (R01548). Catalysed by uridine kinase: udk.
* CMP <=> Cytidine. dGTP + Cytidine <=> dGDP + CMP (R02091). Catalysed by uridine kinase: udk.
* CMP <=> Cytidine. dCTP + Cytidine <=> dCDP + CMP (R02371). Catalysed by uridine kinase: udk.
* CMP <=> Cytidine. dUTP + Cytidine <=> dUDP + CMP (R02372). Catalysed by uridine kinase: udk.
* CDP <=> CMP. ATP + CMP <=> ADP + CDP (R00512, EC 2.7.4.25). Catalysed by CMP/dCMP kinase: cmk (RB151_013160).
* dCTP <=> dUTP. dCTP + H2O <=> dUTP + Ammonia (R02325, EC 3.5.4.13). Catalysed by dCTP deaminase: dcd (RB151_012310).
* dUDP <=> dUMP. ATP + dUMP <=> ADP + dUDP (R02098, EC 2.7.4.9). Catalysed by dTMP kinase: tmk.
* dUTP <=> UTP. UTP + Formate <=> dUTP + CO2 + H2O (R11635, EC 1.1.98.6). Catalysed by ribonucleoside-triphosphate reductase (formate): nrdD.
* CTP <=> dCTP. CTP + Formate <=> dCTP + CO2 + H2O (R11636, EC 1.1.98.6). Catalysed by ribonucleoside-triphosphate reductase (formate): nrdD.
* D-Lysine <=> 6-Amino-2-oxohexanoate. D-Lysine + 2-Oxo acid <=> 6-Amino-2-oxohexanoate + D-Amino acid (R02851, EC 2.6.1.21). Catalysed by D-alanine transaminase: dat.
* L-Serine <=> D-Serine (R00589, EC 5.1.1.10). Catalysed by amino-acid racemase: RB151_019980; amino-acid racemase: alr_2.
* D-Serine <=> Pyruvate. D-Serine <=> Pyruvate + Ammonia (R00221, EC 4.3.1.18). Catalysed by D-serine dehydratase: dsdA (RB151_039390).
* L-Serine <=> Dehydroalanine. L-Serine <=> Dehydroalanine + H2O (R00590, EC 4.3.1.17). Catalysed by L-serine dehydratase: sdaB, sdaA.
* L-Serine <=> 5,10-Methylenetetrahydromethanopterin. L-Serine + 5,6,7,8-Tetrahydromethanopterin <=> 5,10-Methylenetetrahydromethanopterin + Glycine + H2O (R09099, EC 2.1.2.1). Catalysed by glycine hydroxymethyltransferase: glyA_2.
* Chitin <=> N-Acetyl-D-glucosamine. Chitin + H2O <=> N-Acetyl-D-glucosamine + Chitin (R01206, EC 3.2.1.14). Catalysed by chitinase: chiA (RB151_015490).
* Chitin <=> Chitobiose. Chitin + H2O <=> Chitobiose + Chitin (R02334, EC 3.2.1.14). Catalysed by chitinase: chiA.
* Chitobiose <=> N-Acetyl-D-glucosamine. Chitobiose + H2O <=> 2 N-Acetyl-D-glucosamine (R00022, EC 3.2.1.52). Catalysed by beta-N-acetylhexosaminidase: nagZ (RB151_025450), ybbD (RB151_043430).
* Uroporphyrinogen I <=> Coproporphyrinogen I. Uroporphyrinogen I <=> Coproporphyrinogen I + 4 CO2 (R04972, EC 4.1.1.37). Catalysed by uroporphyrinogen decarboxylase: hemE.
* Heme <=> Heme O. Heme + H2O + trans,trans-Farnesyl diphosphate <=> Heme O + Diphosphate (R07411, EC 2.5.1.141). Catalysed by heme o synthase: cyoE (RB151_007470).
* Hydroxyproline <=> L-1-Pyrroline-3-hydroxy-5-carboxylate. Hydroxyproline + NAD+ <=> L-1-Pyrroline-3-hydroxy-5-carboxylate + NADH + H+ (R03291, EC 1.5.1.2). Catalysed by pyrroline-5-carboxylate reductase: proC.
* Hydroxyproline <=> L-1-Pyrroline-3-hydroxy-5-carboxylate. Hydroxyproline + NADP+ <=> L-1-Pyrroline-3-hydroxy-5-carboxylate + NADPH + H+ (R03293, EC 1.5.1.2). Catalysed by pyrroline-5-carboxylate reductase: proC.
* L-Proline <=> (S)-1-Pyrroline-5-carboxylate. L-Proline + FAD <=> (S)-1-Pyrroline-5-carboxylate + FADH2 (R10507, EC 1.5.-.-). Catalysed by carbapenem biosynthesis protein, putative proline dehydrogenase: putA_2 (RB151_027410); carbapenem biosynthesis protein CpmE: ascD_3 (RB151_027420).
* alpha-D-Ribose 1-phosphate <=> D-Ribose 5-phosphate (R01057, EC 5.4.2.2, 5.4.2.7). Catalysed by phosphoglucomutase: pgm; phosphopentomutase: deoB (RB151_006340).
* UMP <=> UTP. UTP + H2O <=> UMP + Diphosphate (R00662, EC 3.6.1.9, 3.6.1.-). Catalysed by nucleoside triphosphate diphosphatase: mazG; nucleoside triphosphate pyrophosphatase: yhdE.
* UMP <=> Uridine. UMP + H2O <=> Uridine + Orthophosphate (R00963, EC 3.1.3.5). Catalysed by 5'-nucleotidase: yhcR; 5'/3'-nucleotidase: surE_1, surE_2; 5'-nucleotidase / UDP-sugar diphosphatase: yfkN_2.
* UMP <=> Uracil. UMP + Diphosphate <=> Uracil + 5-Phospho-alpha-D-ribose 1-diphosphate (R00966, EC 2.4.2.9). Catalysed by uracil phosphoribosyltransferase: upp (RB151_024640).
* UMP <=> Uridine. UTP + Uridine <=> UDP + UMP (R00967). Catalysed by uridine kinase: udk.
* UMP <=> Uridine. GTP + Uridine <=> GDP + UMP (R00968, EC 2.7.1.48). Catalysed by uridine kinase: udk.
* UMP <=> Uridine. ITP + Uridine <=> IDP + UMP (R00970). Catalysed by uridine kinase: udk.
* UMP <=> Uridine. dGTP + Uridine <=> dGDP + UMP (R01880). Catalysed by uridine kinase: udk.
* UMP <=> Uridine. dTTP + Uridine <=> dTDP + UMP (R02097). Catalysed by uridine kinase: udk.
* UMP <=> Uridine. dCTP + Uridine <=> dCDP + UMP (R02327). Catalysed by uridine kinase: udk.
* UMP <=> Uridine. dUTP + Uridine <=> dUDP + UMP (R02332). Catalysed by uridine kinase: udk.
* Riboflavin <=> FMN. FMN + H2O <=> Riboflavin + Orthophosphate (R00548, EC 3.1.3.102, 3.1.3.2). Catalysed by acid phosphatase (class B): aphA (RB151_023360); FMN hydrolase / 5-amino-6-(5-phospho-D-ribitylamino)uracil phosphatase: yigB.
* Thiamin diphosphate <=> Thiamin monophosphate. Thiamin diphosphate + H2O <=> Thiamin monophosphate + Orthophosphate (R00615, EC 3.6.1.-). Catalysed by ribosome biogenesis GTPase / thiamine phosphate phosphatase: rsgA.
* Thiamin diphosphate <=> Thiamin triphosphate. Thiamin diphosphate + ADP <=> Thiamin triphosphate + AMP (R11319, EC 2.7.4.3). Catalysed by adenylate kinase: adk.
* Inositol 1-phosphate <=> myo-Inositol. Inositol 1-phosphate + H2O <=> myo-Inositol + Orthophosphate (R01185, EC 3.1.3.25). Catalysed by myo-inositol-1(or 4)-monophosphatase: suhB.
* myo-Inositol <=> 2,4,6/3,5-Pentahydroxycyclohexanone. myo-Inositol + NAD+ <=> 2,4,6/3,5-Pentahydroxycyclohexanone + NADH + H+ (R01183, EC 1.1.1.18). Catalysed by myo-inositol 2-dehydrogenase / D-chiro-inositol 1-dehydrogenase: idhA (RB151_031070).
* 2,4,6/3,5-Pentahydroxycyclohexanone <=> 3D-3,5/4-Trihydroxycyclohexane-1,2-dione. 2,4,6/3,5-Pentahydroxycyclohexanone <=> 3D-3,5/4-Trihydroxycyclohexane-1,2-dione + H2O (R02782, EC 4.2.1.44). Catalysed by inosose dehydratase: iolE (RB151_031020).
* 3D-3,5/4-Trihydroxycyclohexane-1,2-dione <=> 5-Deoxy-D-glucuronate. 3D-3,5/4-Trihydroxycyclohexane-1,2-dione + H2O <=> 5-Deoxy-D-glucuronate (R08603, EC 3.7.1.22). Catalysed by 3D-(3,5/4)-trihydroxycyclohexane-1,2-dione acylhydrolase (decyclizing): iolD (RB151_031080).
* 5-Deoxy-D-glucuronate <=> 2-Deoxy-5-keto-D-gluconic acid (R08503, EC 5.3.1.30). Catalysed by 5-deoxy-glucuronate isomerase: iolB (RB151_031010).
* 2-Polyprenyl-6-methoxyphenol <=> 2-Polyprenyl-6-methoxy-1,4-benzoquinone. 2-Polyprenyl-6-methoxyphenol + Oxygen <=> 2-Polyprenyl-6-methoxy-1,4-benzoquinone + H2O (R08773, EC 1.14.13.-). Catalysed by 2-octaprenyl-6-methoxyphenol hydroxylase: ubiH.
* 2-Polyprenyl-6-methoxy-1,4-benzoquinone <=> 2-Polyprenyl-3-methyl-6-methoxy-1,4-benzoquinone. 2-Polyprenyl-6-methoxy-1,4-benzoquinone + S-Adenosyl-L-methionine <=> 2-Polyprenyl-3-methyl-6-methoxy-1,4-benzoquinone + S-Adenosyl-L-homocysteine (R08774). Catalysed by demethylmenaquinone methyltransferase / 2-methoxy-6-polyprenyl-1,4-benzoquinol methylase: ubiE.
* 2-Polyprenyl-3-methyl-6-methoxy-1,4-benzoquinone <=> 2-Polyprenyl-3-methyl-5-hydroxy-6-methoxy-1,4-benzoquinone. 2-Polyprenyl-3-methyl-6-methoxy-1,4-benzoquinone + Reduced acceptor + Oxygen <=> 2-Polyprenyl-3-methyl-5-hydroxy-6-methoxy-1,4-benzoquinone + Acceptor + H2O (R08775, EC 1.14.13.-). Catalysed by 3-demethoxyubiquinol 3-hydroxylase: ubiF.
* Links Ubiquinol and Ubiquinone. 2 Ubiquinol + Oxygen + 4 H+ <=> 2 Ubiquinone + 2 H2O + 4 H+ (R11325, EC 7.1.1.7). Catalysed by cytochrome bd ubiquinol oxidase subunit I: cydA (RB151_011260), appC (RB151_020210); cytochrome bd ubiquinol oxidase subunit II: cydB (RB151_011270), appB (RB151_020200).
* Links Ubiquinol and Ubiquinone. 2 Ubiquinol + Oxygen + 8 H+ <=> 2 Ubiquinone + 2 H2O + 8 H+ (R11335, EC 7.1.1.3). Catalysed by cytochrome o ubiquinol oxidase subunit II: cyoA (RB151_007510); cytochrome o ubiquinol oxidase subunit I: cyoB (RB151_007500).
* meso-2,6-Diaminoheptanedioate <=> UDP-N-acetylmuramoyl-L-alanyl-gamma-D-glutamyl-meso-2,6-diaminopimelate. ATP + UDP-N-acetylmuramoyl-L-alanyl-D-glutamate + meso-2,6-Diaminoheptanedioate <=> ADP + Orthophosphate + UDP-N-acetylmuramoyl-L-alanyl-gamma-D-glutamyl-meso-2,6-diaminopimelate (R02788, EC 6.3.2.13). Catalysed by UDP-N-acetylmuramoyl-L-alanyl-D-glutamate--2,6-diaminopimelate ligase: murE (RB151_030500).
* UDP-N-acetylmuramoyl-L-alanyl-gamma-D-glutamyl-meso-2,6-diaminopimelate <=> UDP-N-acetylmuramoyl-L-alanyl-D-glutamyl-6-carboxy-L-lysyl-D-alanyl-D-alanine. ATP + UDP-N-acetylmuramoyl-L-alanyl-gamma-D-glutamyl-meso-2,6-diaminopimelate + D-Alanyl-D-alanine <=> ADP + Orthophosphate + UDP-N-acetylmuramoyl-L-alanyl-D-glutamyl-6-carboxy-L-lysyl-D-alanyl-D-alanine (R04617, EC 6.3.2.10). Catalysed by UDP-N-acetylmuramoyl-tripeptide--D-alanyl-D-alanine ligase: murF (RB151_030490).

The pathway described above: Metabolic pathways - Providencia rettgeri
KEGG pathway prg01100
